One subsystem of AGORA2 Escherichia coli B088, a genome-scale metabolic model of Escherichia coli B088, version 2.01: 4 reactions and 2 genes.

1. Coniferyl aldehyde:NADP oxidoreductase
   Coniferaldehyde + H2O + NADP+ <=> Ferulate + 2 H+ + NADPH  (cytosol)
   Genes: ECCG_RS16425 or WP_000173200.1

2. Coniferyl aldehyde:NAD oxidoreductase
   Coniferaldehyde + H2O + NAD+ <=> Ferulate + 2 H+ + NADH  (cytosol)
   Genes: WP_000173200.1 or ECCG_RS16425

3. sinapoyl aldehyde:NADP oxidoreductase
   H2O + NADP+ + Sinapaldehyde <=> 2 H+ + NADPH + Sinapate  (cytosol)
   Genes: WP_000173200.1 or ECCG_RS16425

4. sinapoyl aldehyde:NAD oxidoreductase
   H2O + NAD+ + Sinapaldehyde <=> 2 H+ + NADH + Sinapate  (cytosol)
   Genes: ECCG_RS16425 or WP_000173200.1

Subsystem: Phenylpropanoid biosynthesis